Fusobacterium nucleatum subsp. nucleatum ATCC 25586 SEED model (ModelSEED/ProjectNotebooks): Acetyl-CoA fermentation to Butyrate
Organism: Fusobacterium nucleatum subsp. nucleatum ATCC 25586
3 reactions and 4 genes.

- NAD + (S)-3-Hydroxybutyryl-CoA <=> NADH + H+ + Acetoacetyl-CoA in the cytosol. (S)-3-Hydroxybutanoyl-CoA:NAD+ oxidoreductase (EC 1.1.1.35), encoded by peg.1595.
- Acetate + Butyryl-CoA <=> Acetyl-CoA + Butyrate in the cytosol. Butanoyl-CoA:acetate CoA-transferase (EC 2.8.3.8), encoded by peg.335 and peg.336.
- (R)-3-Hydroxybutanoyl-CoA <=> H2O + Crotonyl-CoA in the cytosol. (3R)-3-Hydroxybutanoyl-CoA hydro-lyase (EC 4.2.1.55), encoded by peg.1596.